EXC-STARCH-N27 in an organism or community that the file does not name
Subsystem of filtered-Reactions.tbl (DriesClose/Validation-PaRMMoSaHN), a genome-scale metabolic model of an organism or community that the file does not name. It holds 8 reactions and 19 genes.

reaction | equation | compartment | EC | gene rule | PMID
ATP phosphohydrolase (protein-secreting) | H2O + ATP -> H+ + ADP + Phosphate | cytosol | 7.1.2.2, 3.6.3.14 | ((KMAKEL_06600 or KMAKEL_11590) and (KMAKEL_06610 or KMAKEL_09005 or KMAKEL_11580)) or KMAKEL_03635 or KMAKEL_05075 or KMAKEL_10605 or KMAKEL_11385 or KMAKEL_14280 or KMAKEL_17835 or KMAKEL_19670 | -
ATP phosphohydrolase (disaccharide-importing) | H2O [cytosol] + ATP [cytosol] + Amylotriose [extracellular space] -> H+ [cytosol] + ADP [cytosol] + Phosphate [cytosol] + Amylotriose [cytosol] | several | 3.6.3.18, 7.5.2.2 | KMAKEL_05075 or KMAKEL_10785 or KMAKEL_18135 or KMAKEL_18150 | -
alpha-amylase | Starch <-> Dextrin | cytosol | 3.2.1.1 | KMAKEL_03100 or KMAKEL_13490 | -
alpha or beta glcosidase (acting on maltotridecaose) | 6 H2O + Maltotridecaose-e0 -> D-Glucose + 6 Maltose | extracellular space | 3.2.1.1 | KMAKEL_03100 or KMAKEL_13490 | -
Maltose-ABC transport | H2O [cytosol] + ATP [cytosol] + Maltose [extracellular space] -> H+ [cytosol] + Maltose [cytosol] + ADP [cytosol] + Phosphate [cytosol] | several | 3.6.3.18, 3.6.3.19, 3.A.1.1.- | KMAKEL_05075 or KMAKEL_12040 or KMAKEL_13625 or KMAKEL_18135 | -
alpha or beta glcosidase (acting on maltooctaose) | 3 H2O + Maltooctaose-e0 -> 4 Maltose | extracellular space | 3.2.1.1 | KMAKEL_03100 or KMAKEL_13490 | -
alpha or beta glcosidase (acting on maltohexose) | 2 H2O + Maltohexaose-e0 -> 3 Maltose | extracellular space | 3.2.1.1 | KMAKEL_03100 or KMAKEL_13490 | -
alpha or beta glcosidase (acting on maltoundecaose) | 5 H2O + Maltoundecaose-e0 -> D-Glucose + 5 Maltose | extracellular space | 3.2.1.1 | KMAKEL_03100 or KMAKEL_13490 | -

Genes: KMAKEL_06600, KMAKEL_11590, KMAKEL_06610, KMAKEL_09005, KMAKEL_11580, KMAKEL_03635, KMAKEL_05075, KMAKEL_10605, KMAKEL_11385, KMAKEL_14280, KMAKEL_17835, KMAKEL_19670, KMAKEL_12040, KMAKEL_13625, KMAKEL_18135, KMAKEL_10785, KMAKEL_18150, KMAKEL_03100, KMAKEL_13490